One subsystem of Path2Models BMID000000142818, a genome-scale metabolic model of Chlamydia trachomatis serovar G (strain G/9768): 1 reaction and 2 genes.
The model assigns no subsystems; reactions are grouped by the KEGG pathway of their KEGG reaction, so a group may be only a fragment of its pathway. Arrows are two-way because the pipeline did not curate directions.

- (6R)-5,10-methylenetetrahydrofolate + H2O + glycine <=> L-serine + (6S)-5,6,7,8-tetrahydrofolate in the intracellular. 5,10-Methylenetetrahydrofolate:glycine hydroxymethyltransferase (EC 2.1.2.1), encoded by G9768_02235 or MetaCyc_GJU4_458_MONOMER.

Genes: G9768_02235, MetaCyc_GJU4_458_MONOMER

Subsystem: Cyanoamino acid metabolism